4_gapfilling_aucome (AuReMe/MeneVal): poly(ribitol phosphate) wall teichoic acid biosynthesis I (B. subtilis)
Organism: an organism or community that the file does not name
4 reactions and 5 genes.

reaction | equation | compartment | EC | gene rule | PMID
Putative glycerol-3-phosphate cytidyltransferase | sn-glycerol 3-phosphate + CTP + H+ => CDP-glycerol + diphosphate | cytosol | - | c3696 | -
Undecaprenyl-phosphate alpha-N-acetylglucosaminyltransferase | UDP-N-acetyl-α-D-glucosamine + di-trans,octa-cis-undecaprenyl phosphate => α-D-GlcNAc-PP-Und + UMP | cytosol | - | c4704 | -
RXN-18014 | ATP + D-alanine + a holo [D-alanyl carrier protein] => a D-alanyl-[D-alanyl carrier protein] + AMP + diphosphate | cytosol | - | (c2455) or (c2466) | -
UDP-N-acetylglucosamine 2-epimerase | UDP-N-acetyl-α-D-glucosamine <=> UDP-N-acetyl-α-D-mannosamine | cytosol | - | c4706 | -

Genes: c3696, c4704, c2455, c2466, c4706